Unassigned in Escherichia coli 93 001
Subsystem of AGORA2 Escherichia coli 93 001, a genome-scale metabolic model of Escherichia coli 93 001, version 2.01. It holds 5 reactions and 8 genes.

reaction | equation | compartment | EC | gene rule | PMID
Propanoate:CoA ligase (AMP-forming) irreversible | ATP + H+ + Propionate -> Propinol adenylate + Diphosphate | cytosol | - | WP_000078217.1 or EC93001_RS27095 | -
Propinol Adenylate:Coa Ligase (AMP-Forming) Ec:6.2.1.17 Ec:6.2.1.1 | Propinol adenylate + CoA <-> AMP + H+ + Propanoyl-CoA | cytosol | 6.2.1.17 | WP_000078217.1 or EC93001_RS27095 | -
ATP:(R)-Glycerate 3-Phosphotransferase Ec:2.7.1.31 | ATP + D-glycerate -> 3-Phospho-D-glycerate + ADP + H+ | cytosol | 2.7.1.31 | (WP_001301934.1 or WP_000706350.1 or EC93001_RS04255) or (EC93001_RS13180 or EC93001_RS18115) | -
Isocitrate:NADP+ Oxidoreductase (Decarboxylating) Ec:1.1.1.42 | Isocitrate + NADP+ <-> oxalatosuccinate(3-) + H+ + NADPH | cytosol | 1.1.1.42 | EC93001_RS09600 | -
Oxalosuccinate:NADP+ Oxidoreductase (Decarboxylating) Ec:1.1.1.42 | oxalatosuccinate(3-) + H+ -> 2-Oxoglutarate + CO2 | cytosol | 1.1.1.42 | EC93001_RS09600 | -

Genes: EC93001_RS09600, WP_000078217.1, EC93001_RS27095, WP_001301934.1, WP_000706350.1, EC93001_RS04255, EC93001_RS13180, EC93001_RS18115